Fatty acid biosynthesis in an organism or community that the file does not name
Subsystem of Methylacidiphylum fumariolicum Pic - GEMv1.0.2 (asaldivar93/teaching_m_models), a genome-scale metabolic model of an organism or community that the file does not name. It holds 3 reactions and 2 genes.
The model file names no subsystems; reactions are grouped by the subsystem or pathway that their identifiers have in BiGG, VMH, KEGG or MetaCyc, so a group may be only a fragment of its pathway.

- a (3R)-3-hydroxydodecanoyl-[acp] ⇌ a (2E)-dodec-2-enoyl-[acp] + H2O in the cytosol. 3-hydroxyacyl-[acyl-carrier-protein] dehydratase (n-C12:0) (EC 4.2.1.59), encoded by KZZ20_RS04555. MetaNetX MNXR122851.
- a (3R)-3-hydroxybutanoyl-[acp] ⇌ a (2E)-but-2-enoyl-[acp] + H2O in the cytosol. 3-hydroxyacyl-[acyl-carrier-protein] dehydratase (n-C4:0) (EC 4.2.1.59), encoded by KZZ20_RS04555. KEGG R04428; MetaNetX MNXR115599.
- NADH + H+ + a (2E)-tetradec-2-enoyl-[acp] → a myristoyl-[acp] + NAD+ in the cytosol. Enoyl-[acyl-carrier-protein] reductase (NADH) (n-C14:0) (EC 1.3.1.9), encoded by KZZ20_RS07920. KEGG R04966; MetaNetX MNXR149083.

Genes: KZZ20_RS04555, KZZ20_RS07920